Model Exported from COBRA Toolbox (emilpaulitz/PCM): Valine, leucine and isoleucine degradation
Organism: an organism or community that the file does not name
3 reactions and 1 gene.

reaction | equation | compartment | EC | gene rule | PMID
L-Leucine:2-oxoglutarate aminotransferase | alpha-Ketoglutarate, 2-Oxoglutarate + L-Leucine ⇌ Glutamate + 4-Methyl-2-oxopentanoate | chloroplast | 2.6.1.42 | ATws_4_3G45020 | -
L-Valine:2-oxoglutarate aminotransferase | alpha-Ketoglutarate, 2-Oxoglutarate + L-Valine ⇌ Glutamate + 3-Methyl-2-oxobutanoate | chloroplast | 2.6.1.42 | ATws_4_3G45020 | -
L-Isoleucine:2-oxoglutarate aminotransferase | alpha-Ketoglutarate, 2-Oxoglutarate + H+, proton + L-Isoleucine ⇌ Glutamate + (S)-3-Methyl-2-oxopentanoic acid | chloroplast | 2.6.1.42 | ATws_4_3G45020 | -